One subsystem of gapfilled_cpd15533_c0 (C-CoMP-STC/GEM-mit1002), a genome-scale metabolic model of an organism or community that the file does not name: 3 reactions and 7 genes.
The model file names no subsystems; reactions are grouped by the subsystem or pathway that their identifiers have in BiGG, VMH, KEGG or MetaCyc, so a group may be only a fragment of its pathway.

reaction | equation | compartment | EC | gene rule | PMID
thiosulfate:cyanide sulfurtranserase | HCN + H2S2O3 <-> H+ + Sulfite + Thiocyanate | cytosol | 2.8.1.1 | 61 | -
hydrogen-sulfide:NADP+ oxidoreductase | 3 H2O + 3 NADP + H2S <-> 3 NADPH + 3 H+ + Sulfite | cytosol | 1.8.1.2, 1.8.2.2 | 3267 and 3266 | -
adenosine 3',5'-bisphosphate,sulfite:oxidized-thioredoxin oxidoreductase (3'-phosphoadenosine-5'-phosphosulfate -forming) | 3-phosphoadenylylsulfate + trdrd -> Adenosine 3-5-bisphosphate + H+ + Sulfite + trdox | cytosol | 1.8.4.8 | 3265 or 2127 or 500 or 1266 | -

Subsystem: Sulfur metabolism